Fatty acid oxidation in Escherichia coli E482
Subsystem of AGORA2 Escherichia coli E482, a genome-scale metabolic model of Escherichia coli E482, version 2.01. It holds 21 reactions and 21 genes.

1. acetyl-CoA C-acyltransferase (butanoyl-CoA) (r) (ACACT2r), EC 2.3.1.16
   Acetyl-CoA + Butanoyl-CoA <-> 3-Oxohexanoyl-CoA + Coenzyme A  (cytosol)
   Genes: (WP_000531952.1 or ERDG_RS10500 or ERDG_RS09930 or WP_000438725.1 or ERDG_RS00405) or (ERDG_RS12995 or WP_000656029.1 or ERDG_RS09930 or ERDG_RS10500 or ERDG_RS00405 or WP_000786547.1)

2. acetyl-CoA C-acyltransferase (hexanoyl-CoA) (r) (ACACT3r), EC 2.3.1.16
   Acetyl-CoA + Hexanoyl-CoA (n-C6:0CoA) <-> 3-Oxooctanoyl-CoA + Coenzyme A  (cytosol)
   Genes: WP_000531952.1 or ERDG_RS10500 or ERDG_RS09930 or WP_000438725.1 or ERDG_RS00405

3. acetyl-CoA C-acyltransferase (octanoyl-CoA) (r) (ACACT4r), EC 2.3.1.16
   Acetyl-CoA + Octanoyl-CoA (n-C8:0CoA) <-> 3-Oxodecanoyl-CoA + Coenzyme A  (cytosol)
   Genes: WP_000438725.1 or ERDG_RS00405 or WP_000531952.1 or ERDG_RS10500 or ERDG_RS09930

4. acetyl-CoA C-acyltransferase (decanoyl-CoA) (r) (ACACT5r), EC 2.3.1.16
   Acetyl-CoA + Decanoyl-CoA (n-C10:0CoA) <-> 3-Oxododecanoyl-CoA + Coenzyme A  (cytosol)
   Genes: WP_000438725.1 or ERDG_RS00405 or ERDG_RS10500 or ERDG_RS09930 or WP_000531952.1

5. acetyl-CoA C-acyltransferase (dodecanoyl-CoA) (r) (ACACT6r), EC 2.3.1.16
   Acetyl-CoA + Dodecanoyl-CoA (n-C12:0CoA) <-> 3-Oxotetradecanoyl-CoA + Coenzyme A  (cytosol)
   Genes: WP_000531952.1 or ERDG_RS10500 or ERDG_RS09930 or WP_000438725.1 or ERDG_RS00405

6. acetyl-CoA C-acyltransferase (tetradecanoyl-CoA) (r) (ACACT7r), EC 2.3.1.16
   Acetyl-CoA + Tetradecanoyl-CoA (n-C14:0CoA) <-> 3-oxopalmitoyl-CoA(4-) + Coenzyme A  (cytosol)
   Genes: ERDG_RS10500 or ERDG_RS09930 or WP_000531952.1 or WP_000438725.1 or ERDG_RS00405

7. O-Acylcarnitine acylhydrolase (ACAH)
   Water + O-Acylcarnitine <-> R total + L-Carnitine + proton  (cytosol)
   Genes: ERDG_RS19325 or WP_000815435.1

8. crotonobetainyl-CoA: carnitine CoA transferase (CRNCBCT), EC 2.8.3.21
   L-Carnitine + crotonobetainyl-CoA <-> L-Carnitinyl-CoA + crotonobetaine  (cytosol)
   Genes: ERDG_RS04665

9. Butyrobetainyl-CoA conversion to crotonobetainyl-CoA (BBTCOAOX)
   gamma-butyrobetainyl-CoA + Nicotinamide adenine dinucleotide <-> crotonobetainyl-CoA + proton + Nicotinamide adenine dinucleotide - reduced  (cytosol)

10. Acylcoa Hydrolase, Cis, Cis-11, 14-Eicosadienoyl Coenzyme A (CE4843HYDc)
   cis,cis-11,14-eicosadienoyl-CoA + Water -> Coenzyme A + Cis,Cis-11,14-Eicosadienoic Acid + proton  (cytosol)
   Genes: ERDG_RS21150 or ERDG_RS09595

11. (13Z,16Z)-Docosadi-13,16-enoyl-CoA hydrolase (DCOAH)
   (13Z,16Z)-Docosadi-13,16-enoyl-CoA + Water <-> Coenzyme A + 13,16-Docosadienoic acid + 2 proton  (cytosol)
   Genes: ERDG_RS21150 or ERDG_RS09595

12. fatty-acyl-ACP hydrolase (FA80ACPHi), EC 3.1.2.21
   Water + Octanoyl-ACP (n-C8:0ACP) -> acyl carrier protein + proton + octanoate (n-C8:0)  (cytosol)
   Genes: ERDG_RS21150 or ERDG_RS09595

13. Acetyl Coenzyme A Acp Transacylase (ACOATA), EC 2.3.1.38
   acyl carrier protein + Acetyl-CoA <-> Acetyl-ACP + Coenzyme A  (cytosol)
   Genes: ERDG_RS17560 and ERDG_RS17540

14. fatty-acyl-ACP hydrolase (FAACPH)
   Decanoyl-ACP (n-C10:0ACP) + Water <-> acyl carrier protein + caprate + proton  (cytosol)
   Genes: ERDG_RS21150 or ERDG_RS09595

15. Malonyl Coenzyme A-Acp Transacylase (MCOATA), EC 2.3.1.85
   acyl carrier protein + Malonyl-CoA <-> Coenzyme A + Malonyl-[acyl-carrier protein]  (cytosol)
   Genes: ERDG_RS17555

16. (3S)-3-Hydroxyacyl-CoA:NAD+ oxidoreductase (HACLCOAOR)
   (S)-3-Hydroxyacyl-CoA + Nicotinamide adenine dinucleotide <-> 3-Oxoacyl-CoA + proton + Nicotinamide adenine dinucleotide - reduced  (cytosol)
   Genes: ERDG_RS00400 or ERDG_RS10495

17. Palmitoyl Coenzyme A Hydrolase (HMR_0366), EC 3.1.2.2
   clupanodonyl CoA + Water -> clupanodonic acid + Coenzyme A + proton  (cytosol)
   Genes: ERDG_RS09595 or ERDG_RS21150

18. Palmitoyl Coenzyme A Hydrolase (HMR_0382), EC 3.1.2.2
   11Z,14Z,17Z-Eicosatrienoyl Coenzyme A + Water -> 11,14,17-Eicosatrienoic acid + Coenzyme A + proton  (cytosol)
   Genes: ERDG_RS09595 or ERDG_RS21150

19. Palmitoyl Coenzyme A Hydrolase (HMR_0414), EC 3.1.2.2
   adrenyl coenzyme A + Water -> adrenic acid + Coenzyme A + proton  (cytosol)
   Genes: ERDG_RS09595 or ERDG_RS21150

20. Palmitoyl-CoA:retinol O-acyltransferase (PCOAAT)
   O2 + Palmitoyl-CoA (n-C16:0CoA) + All-trans-Retinol -> Retinyl Palmitate + Coenzyme A + Water  (cytosol)
   Genes: WP_000086722.1 or ERDG_RS10290

21. (5-Glutamyl)-Peptide:Amino-Acid 5-Glutamyltransferase Arachidonic Acid Metabolism (r0641), EC 3.4.19.14
   Water + leukotriene C4(2-) <-> L-glutamate + Leukotriene D4  (cytosol)
   Genes: WP_000513775.1

Genes: WP_000531952.1, ERDG_RS10500, ERDG_RS09930, WP_000438725.1, ERDG_RS00405, ERDG_RS12995, WP_000656029.1, WP_000786547.1, ERDG_RS19325, WP_000815435.1, ERDG_RS17560, ERDG_RS17540, ERDG_RS21150, ERDG_RS09595, ERDG_RS04665, ERDG_RS00400, ERDG_RS10495, ERDG_RS17555, WP_000086722.1, ERDG_RS10290, WP_000513775.1